L-lysine degradation I in an organism or community that the file does not name
Subsystem of MGYG000314960.gff (ParkinsonLab/ChickenGIT_modeling), a genome-scale metabolic model of an organism or community that the file does not name. It holds 4 reactions and 1 gene.

1. 3-aminopropanal:NAD+ oxidoreductase (rxn00653_c0), EC 1.2.1.3, 1.1.1.70
   2 H+ + NADH + beta-Alanine <-> H2O + NAD + 3-Aminopropanal  (cytosol)
   Genes: MGYG000314960_4_14724_16154

2. glutarate-semialdehyde:NAD+ oxidoreductase (rxn01729_c0), EC 1.2.1.20
   H2O + NAD + 5-Oxopentanoate <-> 2 H+ + NADH + Glutarate  (cytosol)
   Genes: MGYG000314960_4_14724_16154

3. 4-aminobutanal:NAD+ 1-oxidoreductase (rxn01851_c0), EC 1.2.1.3, 1.1.1.70
   H2O + NAD + 4-Aminobutanal -> 2 H+ + NADH + GABA  (cytosol)
   Genes: MGYG000314960_4_14724_16154

4. 1-pyrroline dehydrogenase (rxn13788_c0), EC 1.2.1.19, 1.5.1.35
   2 H2O + NAD + 1-Pyrroline -> 2 H+ + NADH + GABA  (cytosol)
   Genes: MGYG000314960_4_14724_16154